Pathway: Biosynthesis of cofactors - Streptomyces flavusporus
KEGG pathway sflu01240
Organism: Streptomyces flavusporus (Prokaryotes > Bacteria > Actinomycetota > Streptomyces)
Derived from the reference map by orthology, which does not show that the pathway is active here.
Only part of this genome's gene assignments is listed here.
Class: Pathway map

Cobalamin biosynthesis, cobyrinate a,c-diamide => cobalamin (module M00122, complete in this genome):
1. Cob(II)yrinate a,c diamide => Adenosyl cobyrinate a,c diamide. 2 ATP + 2 Cob(II)yrinate a,c diamide + [Reduced NADPH---hemoprotein reductase] <=> 2 Triphosphate + 2 Adenosyl cobyrinate a,c diamide + [Oxidized NADPH---hemoprotein reductase] (R12184, EC 2.5.1.17). Catalysed by cob(I)alamin adenosyltransferase: cobO (ACKTSN_35685).
2. Adenosyl cobyrinate a,c diamide => Adenosyl cobyrinate hexaamide. Adenosyl cobyrinate a,c diamide + 4 L-Glutamine + 4 ATP + 4 H2O <=> Adenosyl cobyrinate hexaamide + 4 L-Glutamate + 4 Orthophosphate + 4 ADP (R05225, EC 6.3.5.10). Catalysed by adenosylcobyric acid synthase: ACKTSN_35700.
3. Adenosyl cobyrinate hexaamide => Adenosyl cobinamide. Reaction R07302.
4. Adenosyl cobinamide => Adenosyl cobinamide phosphate. Adenosyl cobinamide + ATP <=> Adenosyl cobinamide phosphate + ADP (R05221, EC 2.7.1.156). Catalysed by adenosylcobinamide kinase / adenosylcobinamide-phosphate guanylyltransferase: ACKTSN_33625. Alternatively: Adenosyl cobinamide + GTP <=> Adenosyl cobinamide phosphate + GDP (R06558, EC 2.7.1.156). Catalysed by adenosylcobinamide kinase / adenosylcobinamide-phosphate guanylyltransferase: ACKTSN_33625.
5. Adenosyl cobinamide phosphate => Adenosine-GDP-cobinamide. Adenosyl cobinamide phosphate + GTP <=> Adenosine-GDP-cobinamide + Diphosphate (R05222, EC 2.7.7.62). Catalysed by adenosylcobinamide kinase / adenosylcobinamide-phosphate guanylyltransferase: ACKTSN_33625.
6. New starting compound: Dimethylbenzimidazole => N1-(5-Phospho-alpha-D-ribosyl)-5,6-dimethylbenzimidazole. Nicotinate D-ribonucleotide + Dimethylbenzimidazole <=> Nicotinate + N1-(5-Phospho-alpha-D-ribosyl)-5,6-dimethylbenzimidazole + H+ (R04148, EC 2.4.2.21). Catalysed by nicotinate-nucleotide--dimethylbenzimidazole phosphoribosyltransferase: cobT (ACKTSN_33615), cobT (ACKTSN_37705).
7. N1-(5-Phospho-alpha-D-ribosyl)-5,6-dimethylbenzimidazole => alpha-Ribazole. Reaction R04594.
8. Adenosine-GDP-cobinamide + alpha-Ribazole => Cobamide coenzyme. Reaction R05223.

Lipoic acid biosynthesis, plants and bacteria, octanoyl-ACP => dihydrolipoyl-E2/H (module M00881, complete in this genome):
1. Octanoyl-[acp] => [Lipoyl-carrier protein E2]-N6-octanoyl-L-lysine. Octanoyl-[acp] + Lipoyl-carrier protein E2 <=> [Lipoyl-carrier protein E2]-N6-octanoyl-L-lysine + Acyl-carrier protein (R12427, EC 2.3.1.181). Catalysed by lipoyl(octanoyl) transferase: lipB (ACKTSN_12510), lipB (ACKTSN_33520).
2. [Lipoyl-carrier protein E2]-N6-octanoyl-L-lysine => Enzyme N6-(dihydrolipoyl)lysine. [Lipoyl-carrier protein E2]-N6-octanoyl-L-lysine + [Fe-S] cluster scaffold protein carrying a [4Fe-4S]2+ cluster + 2 S-Adenosyl-L-methionine + 2 Reduced [2Fe-2S] ferredoxin + 8 H+ <=> Enzyme N6-(dihydrolipoyl)lysine + [Fe-S] cluster scaffold protein + 2 Hydrogen sulfide + 4 Fe2+ + 2 L-Methionine + 2 5'-Deoxyadenosine + 2 Oxidized [2Fe-2S] ferredoxin (R12423, EC 2.8.1.8). Catalysed by lipoyl synthase: lipA (ACKTSN_33515).
3. From the substrate of step 1: Octanoyl-[acp] => [Glycine cleavage system H]-N6-octanoyl-L-lysine. Octanoyl-[acp] + Glycine cleavage system H <=> [Glycine cleavage system H]-N6-octanoyl-L-lysine + Acyl-carrier protein (R12428, EC 2.3.1.181). Catalysed by lipoyl(octanoyl) transferase: lipB.
4. [Glycine cleavage system H]-N6-octanoyl-L-lysine => Dihydrolipoylprotein. [Glycine cleavage system H]-N6-octanoyl-L-lysine + [Fe-S] cluster scaffold protein carrying a [4Fe-4S]2+ cluster + 2 S-Adenosyl-L-methionine + 2 Reduced [2Fe-2S] ferredoxin + 8 H+ <=> Dihydrolipoylprotein + [Fe-S] cluster scaffold protein + 2 Hydrogen sulfide + 4 Fe2+ + 2 L-Methionine + 2 5'-Deoxyadenosine + 2 Oxidized [2Fe-2S] ferredoxin (R12424, EC 2.8.1.8). Catalysed by lipoyl synthase: lipA.

Pantothenate biosynthesis, valine/L-aspartate => pantothenate (module M00119, complete in this genome):
1. L-Valine <=> 3-Methyl-2-oxobutanoic acid. Reaction R01214.
2. 3-Methyl-2-oxobutanoic acid => 2-Dehydropantoate. 5,10-Methylenetetrahydrofolate + 3-Methyl-2-oxobutanoic acid + H2O <=> Tetrahydrofolate + 2-Dehydropantoate (R01226, EC 2.1.2.11). Catalysed by 3-methyl-2-oxobutanoate hydroxymethyltransferase: panB (ACKTSN_33260).
3. 2-Dehydropantoate => (R)-Pantoate. Reaction R02472.
4. New starting compound: L-Aspartate => beta-Alanine. L-Aspartate <=> beta-Alanine + CO2 (R00489, EC 4.1.1.11). Catalysed by aspartate 1-decarboxylase: panD (ACKTSN_05300).
5. (R)-Pantoate + beta-Alanine => Pantothenate. ATP + (R)-Pantoate + beta-Alanine <=> AMP + Diphosphate + Pantothenate (R02473, EC 6.3.2.1). Catalysed by pantoate--beta-alanine ligase: panC (ACKTSN_20795).

Coenzyme A biosynthesis, pantothenate => CoA (module M00120, complete in this genome):
1. Pantothenate => D-4'-Phosphopantothenate. ATP + Pantothenate <=> ADP + D-4'-Phosphopantothenate (R03018, EC 2.7.1.33). Catalysed by type I pantothenate kinase: coaA (ACKTSN_18890).
2. D-4'-Phosphopantothenate => (R)-4'-Phosphopantothenoyl-L-cysteine. Reaction R04230 or R04231.
3. (R)-4'-Phosphopantothenoyl-L-cysteine => Pantetheine 4'-phosphate. Reaction R03269.
4. Pantetheine 4'-phosphate => Dephospho-CoA. ATP + Pantetheine 4'-phosphate <=> Diphosphate + Dephospho-CoA (R03035, EC 2.7.7.3). Catalysed by pantetheine-phosphate adenylyltransferase: coaD (ACKTSN_14065).
5. Dephospho-CoA => CoA. ATP + Dephospho-CoA <=> ADP + CoA (R00130, EC 2.7.1.24). Catalysed by dephospho-CoA kinase: coaE (ACKTSN_34585).

Adenine ribonucleotide biosynthesis, IMP => ADP,ATP (module M00049, complete in this genome):
1. IMP => N6-(1,2-Dicarboxyethyl)-AMP. Reaction R01135.
2. N6-(1,2-Dicarboxyethyl)-AMP => AMP. N6-(1,2-Dicarboxyethyl)-AMP <=> Fumarate + AMP (R01083, EC 4.3.2.2). Catalysed by adenylosuccinate lyase: purB (ACKTSN_40520).
3. AMP => ADP. Reaction R00127 or R00333.
4. ADP => ATP. ATP + NDP <=> ADP + Nucleoside triphosphate (R00331, EC 2.7.4.6). Catalysed by nucleoside-diphosphate kinase: ndk (ACKTSN_30955).

Siroheme biosynthesis, glutamyl-tRNA => siroheme (module M00846, partly present):
1. L-Glutamyl-tRNA(Glu) => (S)-4-Amino-5-oxopentanoate. Reaction R04109.
2. (S)-4-Amino-5-oxopentanoate => 5-Aminolevulinate. Reaction R02272.
3. 5-Aminolevulinate => Porphobilinogen. 2 5-Aminolevulinate <=> Porphobilinogen + 2 H2O (R00036, EC 4.2.1.24). Catalysed by porphobilinogen synthase: hemB (ACKTSN_20515).
4. Porphobilinogen => Hydroxymethylbilane. 4 Porphobilinogen + H2O <=> Hydroxymethylbilane + 4 Ammonia (R00084, EC 2.5.1.61). Catalysed by hydroxymethylbilane synthase: hemC (ACKTSN_20525), hemC (ACKTSN_44615).
5. Hydroxymethylbilane => Uroporphyrinogen III. Reaction R03165.
6. Uroporphyrinogen III => Precorrin 2. 2 S-Adenosyl-L-methionine + Uroporphyrinogen III <=> 2 S-Adenosyl-L-homocysteine + Precorrin 2 (R03194, EC 2.1.1.107). Catalysed by uroporphyrin-III C-methyltransferase / precorrin-2 dehydrogenase / sirohydrochlorin ferrochelatase: cobA (ACKTSN_37710).
7. Precorrin 2 => Sirohydrochlorin. Precorrin 2 + NAD+ <=> Sirohydrochlorin + NADH + H+ (R03947, EC 1.3.1.76). Catalysed by uroporphyrin-III C-methyltransferase / precorrin-2 dehydrogenase / sirohydrochlorin ferrochelatase: cobA.
8. Sirohydrochlorin => Siroheme. Siroheme + 2 H+ <=> Fe2+ + Sirohydrochlorin (R02864, EC 4.99.1.4). Catalysed by uroporphyrin-III C-methyltransferase / precorrin-2 dehydrogenase / sirohydrochlorin ferrochelatase: cobA.

Pyrimidine ribonucleotide biosynthesis, UMP => UDP/UTP,CDP/CTP (module M00052, partly present):
1. UMP <=> UDP. ATP + UMP <=> ADP + UDP (R00158, EC 2.7.4.22). Catalysed by uridylate kinase: pyrH (ACKTSN_13850).
2. UDP <=> UTP. ATP + UDP <=> ADP + UTP (R00156, EC 2.7.4.6). Catalysed by nucleoside-diphosphate kinase: ndk.
3. UTP => CTP. Reaction R00571 or R00573.
4. CTP <=> CDP. ATP + CDP <=> ADP + CTP (R00570, EC 2.7.4.6). Catalysed by nucleoside-diphosphate kinase: ndk.

NAD biosynthesis, aspartate => quinolinate => NAD (module M00115, partly present):
1. L-Aspartate => Iminoaspartate. Reaction R00481 or R07410 or R07407.
2. Iminoaspartate => Quinolinate. Quinolinate + 2 H2O + Orthophosphate <=> Iminoaspartate + Glycerone phosphate (R04292, EC 2.5.1.72). Catalysed by quinolinate synthase: nadA (ACKTSN_33675).
3. Quinolinate => Nicotinate D-ribonucleotide. Nicotinate D-ribonucleotide + Diphosphate + CO2 <=> Quinolinate + 5-Phospho-alpha-D-ribose 1-diphosphate (R03348, EC 2.4.2.19). Catalysed by nicotinate-nucleotide pyrophosphorylase (carboxylating): nadC (ACKTSN_20785).
4. Nicotinate D-ribonucleotide => Deamino-NAD+. ATP + Nicotinate D-ribonucleotide <=> Diphosphate + Deamino-NAD+ (R03005, EC 2.7.7.18). Catalysed by nicotinate-nucleotide adenylyltransferase: nadD (ACKTSN_31215).
5. Deamino-NAD+ => NAD+. Reaction R00189 or R00257.

Menaquinone biosynthesis, modified futalosine pathway (module M00931, partly present):
1. Chorismate => 3-[(1-Carboxyvinyl)oxy]benzoate. Chorismate <=> 3-[(1-Carboxyvinyl)oxy]benzoate + H2O (R10666, EC 4.2.1.151). Catalysed by chorismate dehydratase: ACKTSN_19950.
2. 3-[(1-Carboxyvinyl)oxy]benzoate => 6-Amino-6-deoxyfutalosine. S-Adenosyl-L-methionine + 3-[(1-Carboxyvinyl)oxy]benzoate + H2O <=> 6-Amino-6-deoxyfutalosine + L-Methionine + HCO3- (R10667, EC 2.5.1.120). Catalysed by aminodeoxyfutalosine synthase: mqnE (ACKTSN_20190).
3. 6-Amino-6-deoxyfutalosine => Dehypoxanthine futalosine. Reaction R10668.
4. Dehypoxanthine futalosine => Cyclic dehypoxanthine futalosine. Dehypoxanthine futalosine + S-Adenosyl-L-methionine <=> Cyclic dehypoxanthine futalosine + 5'-Deoxyadenosine + L-Methionine (R08588, EC 1.21.98.1). Catalysed by cyclic dehypoxanthinyl futalosine synthase: mqnC (ACKTSN_19630).
5. Cyclic dehypoxanthine futalosine => 1,4-Dihydroxy-6-naphthoate. Reaction R08589.

Further reactions:
  Cobalt-sirohydrochlorin => Cobalt-factor III. Cobalt-sirohydrochlorin + S-Adenosyl-L-methionine <=> Cobalt-factor III + S-Adenosyl-L-homocysteine (R05808, EC 2.1.1.151). Catalysed by precorrin-2/cobalt-factor-2 C20-methyltransferase: cobI (ACKTSN_35675).
  Cobalt-factor III => Cobalt-precorrin 4. S-Adenosyl-L-methionine + Cobalt-factor III + Reduced acceptor <=> S-Adenosyl-L-homocysteine + Cobalt-precorrin 4 + Acceptor (R11580, EC 2.1.1.272). Catalysed by cobalt-precorrin 5A hydrolase / cobalt-factor III methyltransferase / precorrin-3B C17-methyltransferase: cobJ (ACKTSN_35655).
  Cobalt-precorrin 4 => Cobalt-precorrin 5A. Cobalt-precorrin 4 + S-Adenosyl-L-methionine <=> Cobalt-precorrin 5A + S-Adenosyl-L-homocysteine (R05810, EC 2.1.1.271). Catalysed by precorrin-4/cobalt-precorrin-4 C11-methyltransferase: cobM (ACKTSN_35665).
  Cobalt-precorrin 5A => Cobalt-precorrin 5B. Cobalt-precorrin 5A + H2O <=> Cobalt-precorrin 5B + Acetaldehyde (R07772, EC 3.7.1.12). Catalysed by cobalt-precorrin 5A hydrolase / cobalt-factor III methyltransferase / precorrin-3B C17-methyltransferase: cobJ.
  Cobalt-dihydro-precorrin 6 => Cobalt-precorrin 7. Cobalt-dihydro-precorrin 6 + S-Adenosyl-L-methionine <=> Cobalt-precorrin 7 + S-Adenosyl-L-homocysteine + CO2 (R07774, EC 2.1.1.196). Catalysed by precorrin-6B C5,15-methyltransferase / cobalt-precorrin-6B C5,C15-methyltransferase: cbiE (ACKTSN_35660), cbiE (ACKTSN_37700).
  Cobalt-precorrin 7 => Cobalt-precorrin 8. Cobalt-precorrin 7 + S-Adenosyl-L-methionine <=> Cobalt-precorrin 8 + S-Adenosyl-L-homocysteine (R07775, EC 2.1.1.289). Catalysed by precorrin-6B C5,15-methyltransferase / cobalt-precorrin-6B C5,C15-methyltransferase: cbiE.
  (1R,6R)-6-Hydroxy-2-succinylcyclohexa-2,4-diene-1-carboxylate => 2-Succinylbenzoate. 2-Succinylbenzoate + H2O <=> (1R,6R)-6-Hydroxy-2-succinylcyclohexa-2,4-diene-1-carboxylate (R04031, EC 4.2.1.113). Catalysed by o-succinylbenzoate synthase: menC (ACKTSN_45620).
  Precorrin 2 => Precorrin 3A. S-Adenosyl-L-methionine + Precorrin 2 <=> S-Adenosyl-L-homocysteine + Precorrin 3A + H+ (R03948, EC 2.1.1.130). Catalysed by precorrin-2/cobalt-factor-2 C20-methyltransferase: cobI.
  Precorrin 3B => Precorrin 4. S-Adenosyl-L-methionine + Precorrin 3B <=> S-Adenosyl-L-homocysteine + Precorrin 4 (R05180, EC 2.1.1.131). Catalysed by cobalt-precorrin 5A hydrolase / cobalt-factor III methyltransferase / precorrin-3B C17-methyltransferase: cobJ.
  Precorrin 4 => Precorrin 5. S-Adenosyl-L-methionine + Precorrin 4 <=> S-Adenosyl-L-homocysteine + Precorrin 5 (R05181, EC 2.1.1.133). Catalysed by precorrin-4/cobalt-precorrin-4 C11-methyltransferase: cobM.
  Precorrin 5 => Precorrin 6X. Precorrin 6X + Acetate + S-Adenosyl-L-homocysteine <=> Precorrin 5 + S-Adenosyl-L-methionine + H2O (R05219, EC 2.1.1.152). Catalysed by precorrin-6A synthase: cobF (ACKTSN_06120).
  Precorrin 6Y => Precorrin 8X. 2 S-Adenosyl-L-methionine + Precorrin 6Y <=> 2 S-Adenosyl-L-homocysteine + Precorrin 8X + CO2 (R05149, EC 2.1.1.132). Catalysed by precorrin-6B C5,15-methyltransferase / cobalt-precorrin-6B C5,C15-methyltransferase: cbiE.
  L-Glutamate => L-Glutamyl-tRNA(Glu). tRNA(Glu) + L-Glutamate + ATP <=> L-Glutamyl-tRNA(Glu) + Diphosphate + AMP (R05578, EC 6.1.1.17). Catalysed by glutamyl-tRNA synthetase: gltX (ACKTSN_14210).
  Uroporphyrinogen III => Coproporphyrinogen III. Uroporphyrinogen III <=> Coproporphyrinogen III + 4 CO2 (R03197, EC 4.1.1.37). Catalysed by uroporphyrinogen decarboxylase: hemE (ACKTSN_11235).
  GTP => 2,5-Diamino-6-(5-phospho-D-ribosylamino)pyrimidin-4(3H)-one. GTP + 4 H2O <=> Formate + 2,5-Diamino-6-(5-phospho-D-ribosylamino)pyrimidin-4(3H)-one + 2 Orthophosphate (R00425, EC 3.5.4.25). Catalysed by GTP cyclohydrolase II: ribA (ACKTSN_07300), ribA (ACKTSN_24705).
  5-Amino-6-(1-D-ribitylamino)uracil + L-3,4-Dihydroxybutan-2-one 4-phosphate => 6,7-Dimethyl-8-(D-ribityl)lumazine. 5-Amino-6-(1-D-ribitylamino)uracil + L-3,4-Dihydroxybutan-2-one 4-phosphate <=> 6,7-Dimethyl-8-(D-ribityl)lumazine + 2 H2O + Orthophosphate (R04457, EC 2.5.1.78). Catalysed by 6,7-dimethyl-8-ribityllumazine synthase: ribH (ACKTSN_38280).
  Aminoimidazole ribotide => 4-Amino-2-methyl-5-(phosphooxymethyl)pyrimidine. Aminoimidazole ribotide + S-Adenosyl-L-methionine <=> 4-Amino-2-methyl-5-(phosphooxymethyl)pyrimidine + 5'-Deoxyadenosine + L-Methionine + Formate + CO (R03472, EC 4.1.99.17). Catalysed by phosphomethylpyrimidine synthase: thiC (ACKTSN_23815).
  4-Amino-5-hydroxymethyl-2-methylpyrimidine diphosphate + 2-(2-Carboxy-4-methylthiazol-5-yl)ethyl phosphate => Thiamin monophosphate. 4-Amino-5-hydroxymethyl-2-methylpyrimidine diphosphate + 2-(2-Carboxy-4-methylthiazol-5-yl)ethyl phosphate <=> Thiamin monophosphate + Diphosphate + CO2 (R10712, EC 2.5.1.3). Catalysed by thiamine-phosphate pyrophosphorylase: thiE (ACKTSN_33950).
  4-Hydroxybenzoate + all-trans-Polyprenyl diphosphate => 4-Hydroxy-3-polyprenylbenzoate. all-trans-Polyprenyl diphosphate + 4-Hydroxybenzoate <=> 4-Hydroxy-3-polyprenylbenzoate + Diphosphate (R05000, EC 2.5.1.39). Catalysed by 4-hydroxybenzoate polyprenyltransferase: mqnP (ACKTSN_20210).
  2-Polyprenyl-6-hydroxyphenol => 2-Polyprenyl-6-methoxyphenol. 2-Polyprenyl-6-hydroxyphenol + S-Adenosyl-L-methionine <=> 2-Polyprenyl-6-methoxyphenol + S-Adenosyl-L-homocysteine (R08769, EC 2.1.1.222). Catalysed by 2-polyprenyl-6-hydroxyphenyl methylase / 3-demethylubiquinone-9 3-methyltransferase: ubiG (ACKTSN_02045).
  3-Demethylubiquinol => Ubiquinol. S-Adenosyl-L-methionine + 3-Demethylubiquinol <=> S-Adenosyl-L-homocysteine + Ubiquinol (R12657, EC 2.1.1.64). Catalysed by 2-polyprenyl-6-hydroxyphenyl methylase / 3-demethylubiquinone-9 3-methyltransferase: ubiG.
  3-Hydroxy-L-kynurenine => 3-Hydroxyanthranilate. 3-Hydroxy-L-kynurenine + H2O <=> 3-Hydroxyanthranilate + L-Alanine (R02668, EC 3.7.1.3). Catalysed by kynureninase: kynU (ACKTSN_22050).
  Glycine => Iminoglycine. Glycine + Oxygen <=> Iminoglycine + Hydrogen peroxide (R07463, EC 1.4.3.19). Catalysed by glycine oxidase: thiO (ACKTSN_33935).
  7,8-Dihydroneopterin => 6-(Hydroxymethyl)-7,8-dihydropterin. 7,8-Dihydroneopterin <=> Glycolaldehyde + 6-(Hydroxymethyl)-7,8-dihydropterin (R03504, EC 4.1.2.25). Catalysed by 7,8-dihydroneopterin aldolase/epimerase/oxygenase: folB (ACKTSN_20870).
  6-(Hydroxymethyl)-7,8-dihydropterin => Dihydropteroate. 6-(Hydroxymethyl)-7,8-dihydropterin + 4-Aminobenzoate <=> Dihydropteroate + H2O (R03066, EC 2.5.1.15). Catalysed by dihydropteroate synthase: folP (ACKTSN_20860).
  6-Hydroxymethyl-7,8-dihydropterin diphosphate => Dihydropteroate. 6-Hydroxymethyl-7,8-dihydropterin diphosphate + 4-Aminobenzoate <=> Diphosphate + Dihydropteroate (R03067, EC 2.5.1.15). Catalysed by dihydropteroate synthase: folP.
  2-Oxo-3-hydroxy-4-phosphobutanoate <=> O-Phospho-4-hydroxy-L-threonine. O-Phospho-4-hydroxy-L-threonine + 2-Oxoglutarate <=> 2-Oxo-3-hydroxy-4-phosphobutanoate + L-Glutamate (R05085, EC 2.6.1.52). Catalysed by phosphoserine aminotransferase: serC (ACKTSN_26010).
  L-Glutamine => Carbamoyl phosphate. 2 ATP + L-Glutamine + HCO3- + H2O <=> 2 ADP + Orthophosphate + L-Glutamate + Carbamoyl phosphate (R00575, EC 6.3.5.5). Catalysed by carbamoyl-phosphate synthase large subunit: carB (ACKTSN_38105); carbamoyl-phosphate synthase small subunit: carA (ACKTSN_38100).
  Orotate + 5-Phospho-alpha-D-ribose 1-diphosphate => Orotidine 5'-phosphate. Orotidine 5'-phosphate + Diphosphate <=> Orotate + 5-Phospho-alpha-D-ribose 1-diphosphate (R01870, EC 2.4.2.10). Catalysed by orotate phosphoribosyltransferase: pyrE (ACKTSN_22125).
  Orotidine 5'-phosphate => UMP. Orotidine 5'-phosphate <=> UMP + CO2 (R00965, EC 4.1.1.23). Catalysed by orotidine-5'-phosphate decarboxylase: pyrF (ACKTSN_38115).
  (2S)-2-Phospholactate => (2S)-Lactyl-2-diphospho-5'-guanosine. (2S)-2-Phospholactate + GTP <=> (2S)-Lactyl-2-diphospho-5'-guanosine + Diphosphate (R09397, EC 2.7.7.68). Catalysed by 2-phospho-L-lactate/phosphoenolpyruvate guanylyltransferase: cofC (ACKTSN_14135).
  (2S)-Lactyl-2-diphospho-5'-guanosine + 7,8-Didemethyl-8-hydroxy-5-deazariboflavin => Coenzyme F420-0. 7,8-Didemethyl-8-hydroxy-5-deazariboflavin + (2S)-Lactyl-2-diphospho-5'-guanosine <=> Coenzyme F420-0 + GMP (R09398, EC 2.7.8.28). Catalysed by LPPG:FO 2-phospho-L-lactate transferase: cofD (ACKTSN_28650).
  7,8-Diaminononanoate => Dethiobiotin. ATP + 7,8-Diaminononanoate + CO2 <=> ADP + Orthophosphate + Dethiobiotin (R03182, EC 6.3.3.3). Catalysed by dethiobiotin synthetase: bioD (ACKTSN_40775).
  Dethiobiotin => Biotin. Dethiobiotin + Sulfur donor + 2 S-Adenosyl-L-methionine + 2 e- + 2 H+ <=> Biotin + 2 L-Methionine + 2 5'-Deoxyadenosine (R01078, EC 2.8.1.6). Catalysed by biotin synthase: bioB (ACKTSN_40785).
  (8S)-3',8-Cyclo-7,8-dihydroguanosine 5'-triphosphate => Precursor Z. (8S)-3',8-Cyclo-7,8-dihydroguanosine 5'-triphosphate + H2O <=> Precursor Z + Diphosphate (R11372, EC 4.6.1.17). Catalysed by cyclic pyranopterin monophosphate synthase: moaC (ACKTSN_27325).
  8-Amino-7-(carboxyamino)nonanoate => Dethiobiotin. 8-Amino-7-(carboxyamino)nonanoate + ATP <=> Dethiobiotin + ADP + Orthophosphate (R12934, EC 6.3.3.3). Catalysed by dethiobiotin synthetase: bioD.
  Tetrahydrofolate => 5,10-Methylenetetrahydrofolate. 5,10-Methylenetetrahydrofolate + Glycine + H2O <=> Tetrahydrofolate + L-Serine (R00945, EC 2.1.2.1). Catalysed by glycine hydroxymethyltransferase: glyA (ACKTSN_15320).
  L-Glutamate => gamma-L-Glutamyl-L-cysteine. ATP + L-Glutamate + L-Cysteine <=> ADP + Orthophosphate + gamma-L-Glutamyl-L-cysteine (R00894, EC 6.3.2.2). Catalysed by glutamate---cysteine ligase: egtA (ACKTSN_04920).
  D-Ribose 5-phosphate + D-Glyceraldehyde 3-phosphate + L-Glutamine => Pyridoxal phosphate. D-Ribose 5-phosphate + D-Glyceraldehyde 3-phosphate + L-Glutamine <=> Pyridoxal phosphate + L-Glutamate + 3 H2O + Orthophosphate (R10089, EC 4.3.3.6). Catalysed by pyridoxal 5'-phosphate synthase pdxS subunit: pdxS (ACKTSN_37910); pyridoxal 5'-phosphate synthase pdxT subunit: pdxT (ACKTSN_37915).
  7,8-Dihydroneopterin 3'-triphosphate => 7,8-Dihydroneopterin. 7,8-Dihydroneopterin 3'-triphosphate + 3 H2O <=> 7,8-Dihydroneopterin + 3 Orthophosphate (R04620, EC 3.1.3.1). Catalysed by alkaline phosphatase D: ACKTSN_34135.
  GTP => 7,8-Dihydroneopterin 3'-triphosphate. GTP + H2O <=> 7,8-Dihydroneopterin 3'-triphosphate + Formate (R00424, EC 3.5.4.16). Catalysed by GTP cyclohydrolase IA: folE (ACKTSN_20885).
  4-Methyl-5-(2-phosphooxyethyl)thiazole + 4-Amino-5-hydroxymethyl-2-methylpyrimidine diphosphate => Thiamin monophosphate. 4-Amino-5-hydroxymethyl-2-methylpyrimidine diphosphate + 4-Methyl-5-(2-phosphooxyethyl)thiazole <=> Diphosphate + Thiamin monophosphate (R03223, EC 2.5.1.3). Catalysed by thiamine-phosphate pyrophosphorylase: thiE.
  Enzyme N6-(dihydrolipoyl)lysine <=> Enzyme N6-(lipoyl)lysine. Enzyme N6-(dihydrolipoyl)lysine + NAD+ <=> Enzyme N6-(lipoyl)lysine + NADH + H+ (R07618, EC 1.8.1.4). Catalysed by dihydrolipoyl dehydrogenase: lpdA (ACKTSN_08665), lpdA (ACKTSN_33595).
  L-Methionine => S-Adenosyl-L-methionine. Orthophosphate + Diphosphate + S-Adenosyl-L-methionine <=> ATP + L-Methionine + H2O (R00177, EC 2.5.1.6). Catalysed by S-adenosylmethionine synthetase: metK (ACKTSN_12240), metK (ACKTSN_38140).
  Cob(I)alamin => Cobamide coenzyme. ATP + Cob(I)alamin <=> Triphosphate + Cobamide coenzyme (R01492, EC 2.5.1.17). Catalysed by cob(I)alamin adenosyltransferase: cobO.
  3-(4-Hydroxyphenyl)pyruvate => Homogentisate. 3-(4-Hydroxyphenyl)pyruvate + Oxygen <=> Homogentisate + CO2 (R02521, EC 1.13.11.27). Catalysed by 4-hydroxyphenylpyruvate dioxygenase: hppD (ACKTSN_29245).

Other genes on the map:
  folK (ACKTSN_20875): 2-amino-4-hydroxy-6-hydroxymethyldihydropteridine diphosphokinase [K00950; EC 2.7.6.3]

Modules complete in this genome:
  Adenine ribonucleotide biosynthesis, IMP => ADP,ATP (M00049)
  Pantothenate biosynthesis, valine/L-aspartate => pantothenate (M00119)
  Coenzyme A biosynthesis, pantothenate => CoA (M00120)
  Heme biosynthesis, plants and bacteria, glutamate => heme (M00121)
  Cobalamin biosynthesis, cobyrinate a,c-diamide => cobalamin (M00122)
  Biotin biosynthesis, pimeloyl-ACP/CoA => biotin (M00123)
  Lipoic acid biosynthesis, plants and bacteria, octanoyl-ACP => dihydrolipoyl-E2/H (M00881)
  Pyridoxal phosphate biosynthesis, R5P + glyceraldehyde-3P + glutamine => pyridoxal-P (M00916)
